SRR9222262.asm1 (Gibbons-Lab/2021_microbiome_course_data): Butanoate metabolism
Organism: an organism or community that the file does not name
18 reactions and 17 genes.
The model file names no subsystems; reactions are grouped by the subsystem or pathway that their identifiers have in BiGG, VMH, KEGG or MetaCyc, so a group may be only a fragment of its pathway.

- Butanol + NADP+ → Butanal + H+ + NADPH in the cytosol. Alcohol dehydrogenase (butanol) NADP depnedent (EC 1.1.1.-, 1.1.1.1, 1.1.1.188, 1.1.1.2, 1.1.1.21), encoded by k141_74_590.
- Butanal + H+ + NADH ⇌ 1-Butanol + NAD+ in the cytosol. Butanol synthase (EC 1.1.1.-), encoded by k141_28_77 or k141_30_171 or k141_74_590.
- Butanal + H+ + NADPH → 1-Butanol + NADP+ in the cytosol. Butanol synthase (NADPH) (EC 1.1.1.-, 1.1.1.1, 1.1.1.188, 1.1.1.2, 1.1.1.21), encoded by k141_74_590.
- (R)-3-Hydroxybutanoate + NAD+ ⇌ Acetoacetate + H+ + NADH in the cytosol. 3-HYDROXYBUTYRATE-DEHYDROGENASE-RXN (EC 1.1.1.30), encoded by k141_55_10.
- R R 2 3 Butanediol + NAD+ ⇌ R Acetoin + H+ + NADH in the cytosol. R R  butanediol dehydrogenase (EC 1.1.1.4), encoded by k141_21_77 or k141_25_36 or k141_77_231.
- R Acetoin + NAD+ → Diacetyl + H+ + NADH in the cytosol. Acetoin dehydrogenase (EC 1.1.1.303), encoded by k141_25_36 or k141_77_226.
- Diacetyl + NADH + H+ → R Acetoin + NAD+ in the cytosol. ACTD_1, encoded by k141_59_75.
- R Acetoin + NADP+ → Diacetyl + H+ + NADPH in the cytosol. Acetoin dehydrogenase, encoded by k141_25_36.
- Diacetyl + NADH + H+ → S-acetoin + NAD+ in the cytosol. SAOR, encoded by k141_59_75.
- Acetaldehyde + Acetyl-CoA + H+ + NADH ⇌ S-acetoin + CoA + NAD+ in the cytosol. AAAN, encoded by k141_74_597 and k141_74_600.
- ATP + Butyrate (n-C4:0) ⇌ ADP + Butanoyl phosphate in the cytosol. Butyrate kinase (EC 2.7.2.7), no gene assigned.
- Butanoyl-CoA + Phosphate ⇌ Butanoyl phosphate + CoA in the cytosol. Phosphate butyryltransferase (EC 2.3.1.19), encoded by k141_53_228.
- CO2 + H2O ⇌ H+ + Bicarbonate in the cytosol. HCO3 equilibration reaction (EC 4.2.1.1), encoded by k141_21_141 or k141_28_75 or k141_67_90 (can also be spontaneous).
- Hydroxymethylglutaryl CoA → Acetoacetate + Acetyl-CoA in the cytosol. HMGL_2, encoded by k141_74_211.
- Crotonoyl-CoA + H+ + NADPH → Butanoyl-CoA + NADP+ in the cytosol. T2ECR, encoded by k141_30_87.
- Butanoyl-CoA + H+ + NADPH → Butanal + CoA + NADP+ in the cytosol. BNOCA, encoded by k141_74_590.
- Butanoyl-CoA + H+ + NADH → Butanal + CoA + NAD+ in the cytosol. Butyryl-coA reductase (NADH) (EC 1.2.1.10, 1.2.1.57, 1.2.1.87), encoded by k141_74_590.
- 4 H+ + Vinylacetyl-CoA ⇌ Crotonyl-CoA in the cytosol. VACOAI_2, no gene assigned.

Genes: k141_74_597, k141_74_600, k141_25_36, k141_77_226, k141_59_75, k141_74_590, k141_55_10, k141_21_77, k141_77_231, k141_28_77, k141_30_171, k141_21_141, k141_28_75, k141_67_90, k141_74_211, k141_53_228, k141_30_87